Methionine and cysteine metabolism in Salmonella enterica subsp enterica serovar Enteritidis str CVM N202
Subsystem of AGORA2 Salmonella enterica subsp enterica serovar Enteritidis str CVM N202, a genome-scale metabolic model of Salmonella enterica subsp enterica serovar Enteritidis str CVM N202, version 2.01. It holds 20 reactions and 22 genes.

reaction | equation | compartment | EC | gene rule | PMID
5MTHCYST: Methyltransferase | 5 Methyltetrahydropteroyltri L glutamate + S-Adenosyl-L-homocysteine + H+ <-> S-Adenosyl-L-methionine + Tetrahydropteroyltri L glutamate | cytosol | 2.1.1.- | SEEEN202_RS25200 | -
AHCYSNS_r: S-adenosylhomocysteine nucleosidase reversible | S-Adenosyl-L-homocysteine + H2O <-> Adenine + S-Ribosyl-L-homocysteine | cytosol | 3.2.2.9 | SEEEN202_RS40610 and SEEEN202_RS40610 | -
RHCCE: S-ribosylhomocysteine cleavage enzyme | S-Ribosyl-L-homocysteine -> 4,5-dihydroxy-2,3-pentanedione + L-homocysteine | cytosol | 4.4.1.21 | SEEEN202_RS34450 | -
CYSTS: Cystathionine Beta-Synthase | L-homocysteine + L-serine -> L-cystathionine + H2O | cytosol | 4.2.1.22 | 925127.3.130_5.peg or 925127.3.4432_7.peg | -
CYSTL: cystathionine b-lyase | L-cystathionine + H2O -> L-homocysteine + Ammonium + Pyruvate | cytosol | 4.4.1.8 | 925127.3.2578_18.peg | -
METS: Methionine Synthase | 5-Methyltetrahydrofolate + L-homocysteine -> H+ + L-methionine + 5,6,7,8-Tetrahydrofolate | cytosol | 2.1.1.13 | 925127.3.1879.peg | -
METAT: Methionine Adenosyltransferase | ATP + H2O + L-methionine -> S-Adenosyl-L-methionine + phosphate + Diphosphate | cytosol | 2.5.1.6 | SEEEN202_RS36385 | -
METSOXR1r: L-methionine-S-oxide reductase, reversible | L-Methionine Sulfoxide + Reduced thioredoxin <-> H2O + L-methionine + Oxidized thioredoxin | cytosol | 1.8.4.13, 1.8.4.14 | SEEEN202_RS31720 | -
CYSS3r: cysteine synthase (Thiosulfate) | O-Acetyl-L-serine + Reduced thioredoxin + thiosulfate(2-) <-> Acetate + L-cysteine + H+ + Sulfite + Oxidized thioredoxin | cytosol | 2.5.1.47 | SEEEN202_RS24695 | -
CYSDS: Cysteine Desulfhydrase | L-cysteine + H2O -> Hydrogen sulfide + Ammonium + Pyruvate | cytosol | 4.4.1.1 | SEEEN202_RS36035 | -
CYSS: cysteine synthase | O-Acetyl-L-serine + Hydrogen sulfide -> Acetate + L-cysteine + H+ | cytosol | 2.5.1.47 | 925127.3.130_5.peg or 925127.3.4432_7.peg | -
METB1: O-Acetyl-L-homoserine succinate-lyase (adding cysteine) | O-Acetyl-L-homoserine + L-cysteine -> Acetate + L-cystathionine + H+ | cytosol | 2.5.1.48 | 925127.3.4044.peg | -
SHSL1r: O-succinylhomoserine lyase reversible | L-cysteine + O-Succinyl-L-homoserine <-> L-cystathionine + H+ + Succinate | cytosol | 4.2.99.9 | SEEEN202_RS42805 | -
SHSL4r: O-succinylhomoserine lyase (elimination), reversible | H2O + O-Succinyl-L-homoserine <-> 2-Oxobutanoate + H+ + Ammonium + Succinate | cytosol | 4.2.99.9 | SEEEN202_RS42805 | -
MTHPTGHM: 5 methyltetrahydropteroyltriglutamate homocysteine S methyltransferase | 5 Methyltetrahydropteroyltri L glutamate + L-homocysteine -> L-methionine + Tetrahydropteroyltri L glutamate | cytosol | 2.1.1.14 | 925127.3.239_18.peg | -
HSST: homoserine O-succinyltransferase | L-homoserine + Succinyl-CoA -> CoA + O-Succinyl-L-homoserine | cytosol | 2.3.1.46 | 925127.3.1887.peg | -
RE3009C | Phosphoadenosine phosphosulfate + Reduced thioredoxin -> 2 H+ + adenosine 3,5-bismonophosphate(4-) + Sulfite + Oxidized thioredoxin | cytosol | - | unknown gene and SEEEN202_RS33825 | -
SERATi: Serine acetyltransferase (EC 2.3.1.30) | Acetyl-CoA + L-serine -> O-Acetyl-L-serine + CoA | cytosol | 2.3.1.30 | 925127.3.3016_1.peg | -
UNK3: 2-keto-4-methylthiobutyrate transamination | 2-keto-4-methylthiobutyrate + L-glutamate -> 2-Oxoglutarate + L-methionine | cytosol | 2.6.1.5, 2.6.1.57 | SEEEN202_RS45230 | -
r0060: L-Serine Ammonia-Lyase Ec:4.3.1.17 | L-serine -> Ammonium + Pyruvate | cytosol | 4.3.1.17 | (SEEEN202_RS38315 or SEEEN202_RS35640 or SEEEN202_RS31175 or SEEEN202_RS36985) and (SEEEN202_RS36985 or SEEEN202_RS38315 or SEEEN202_RS35640 or SEEEN202_RS31175) | -